Model Exported from COBRA Toolbox (hongzhonglu/yeast_GEM_multi_omics_analysis), a genome-scale metabolic model of Saccharomyces cerevisiae S288C: subsystems with one or two reactions

1. 8-amino-7-oxononanoate synthase
   H+ + L-alanine + pimeloyl-CoA -> 8-amino-7-oxononanoate + CO2 + CoA  (cytoplasm)
   Note: model.S(601,77) curated (PR #222)
2. biotin-[acetyl-CoA-carboxylase] ligase
   ATP + biotin + H+ -> biotinyl-5'-AMP + diphosphate  (cytoplasm)
   Genes: BPL1
Subsystem: Biotin metabolism

1. soluble fumarate reductase
   FADH2 + fumarate <-> FAD + H+ + succinate  (cytoplasm)
   Genes: FRD1
   Note: model.S(601,351) curated (PR #222)
2. fumarate reductase (FMN)
   FMNH2 + fumarate <-> FMN + H+ + succinate  (cytoplasm)
   Genes: FRD1
   Note: MetaNetX ID curated (PR #220) | alternative MetaNetX ID MNXR99636 (PR #220) | model.S(601,767) curated (PR #222)
Subsystem: Cellular response to anaerobic conditions

1. methylglyoxal synthase
   dihydroxyacetone phosphate -> methylglyoxal + phosphate  (cytoplasm)
Subsystem: Propanoate metabolism

1. IPC synthase (PI (1-18:1, 2-18:1) ceramide-1 (C24))
   ceramide-1 (C24) + 1-phosphatidyl-1D-myo-inositol (1-18:1, 2-18:1) -> inositol-P-ceramide A (C24) + diglyceride (1-18:1, 2-18:1)  (cytoplasm)
   Genes: KEI1 and AUR1
2. IPC synthase (PI (1-18:1, 2-18:1) ceramide-3 (C26))
   ceramide-3 (C26) + 1-phosphatidyl-1D-myo-inositol (1-18:1, 2-18:1) -> inositol-P-ceramide C (C26) + diglyceride (1-18:1, 2-18:1)  (cytoplasm)
   Genes: KEI1 and AUR1
Subsystem: Sphingoglycolipid metabolism

1. superoxide:superoxide oxidoreductase
   2 H+ + 2 superoxide -> hydrogen peroxide + oxygen  (cytoplasm)
   Genes: SOD2
   Note: added after new annotation (PR #142) | rxnDirection curated (PR #227)
2. superoxide:superoxide oxidoreductase
   2 H+ + 2 superoxide -> hydrogen peroxide + oxygen  (cytoplasm)
   Genes: SOD1
   Note: added after new annotation (PR #142) | rxnDirection curated (PR #227)
Subsystem: Superoxide metabolism

1. Zinc transporter YKE4
   Zn(2+) (s_4026) <-> Zn(2+) (s_4027)  (cytoplasm)
   Genes: ZRC1 or COT1
   Note: added after new annotation (PR #142)
Subsystem: Transport [m, v]

1. ATP:L-threonyl,bicarbonate adenylyltransferase
   ATP + bicarbonate + L-threonine -> diphosphate + H2O + L-Threonylcarbamoyladenylate  (cytoplasm)
   Genes: SUA5
   Note: added after new annotation (PR #142)
Subsystem: Threonylcarbamoyladenosine metabolism

1. octanoyl-[acp]:protein N6-octanoyltransferase
   octanoyl-ACP + Apoprotein <-> ACP1 + Protein N6-(octanoyl)lysine  (cytoplasm)
   Genes: LIP2
   Note: added after new annotation (PR #142)
2. lipoyl-[acp]:protein N6-lipoyltransferase
   Apoprotein + Lipoyl-[acp] <-> ACP1 + Protein N6-(lipoyl)lysine  (cytoplasm)
   Genes: LIP2
   Note: added after new annotation (PR #142)
Subsystem: Lipoic acid metabolism

1. D-Glucuronolactone:NAD+ oxidoreductase
   2 H2O + NAD + D-Glucuronolactone -> 3 H+ + NADH + D-Glucarate  (cytoplasm)
   Genes: HFD1
   Note: added after new annotation (PR #142) | rxnDirection curated (PR #227)
2. 4-Trimethylammoniobutanal:NAD+ 1-oxidoreductase; 4-Trimethylammoniobutanal:NAD+ oxidoreductase
   H2O + NAD + 4-Trimethylammoniobutanal <-> 2 H+ + NADH + 4-Trimethylammoniobutanoate  (cytoplasm)
   Genes: HFD1
   Note: added after new annotation (PR #142) | model.S(601,3658) curated (PR #222)
Subsystem: Ascorbate and aldarate metabolism

1. farnesal:NAD+ oxidoreductase
   H2O + NAD + 2-trans,6-trans-Farnesal <-> 2 H+ + NADH + Farnesoic acid  (cytoplasm)
   Genes: HFD1
   Note: added after new annotation (PR #142) | model.S(601,3668) curated (PR #222)
Subsystem: Insect hormone biosynthesis

1. GPI mannosyltransferase 4 (EC 2.4.1.-) (GPI mannosyltransferase IV) (GPI-MT-IV)
   dolichyl D-mannosyl phosphate + G00149 <-> dolichyl phosphate + H+ + G00140  (cytoplasm)
   Genes: SMP3
   Note: added after new annotation (PR #142)
Subsystem: Glycosylphosphatidylinositol (gpi)-anchor biosynthesis

1. alkaline phosphatase
   H2O + cysteamine S-phosphate -> phosphate + cysteamine  (cytoplasm)
2. Cysteamine:oxygen oxidoreductase
   oxygen + cysteamine -> H+ + hypotaurine  (cytoplasm)
Subsystem: Taurine and hypotaurine metabolism